Organism: Bos taurus
Category: Metabolic

Summary
A triglyceride (TG, triacylglycerol, TAG, or triacylglyceride) is an ester derived from glycerol and three fatty acids. Triglycerides are the main constituents of body fat in humans and other animals, as well as vegetable fat. They are also present in the blood to enable the bidirectional transference of adipose fat and blood glucose from the liver, and are a major component of human skin oils (Wikipedia). De novo biosynthesis of triglycerides is also known as the phosphatidic acid pathway, and it is mainly associated with the liver and adipose tissue. All membrane-localized enzymes are coloured dark green in the image. First, dihydroxyacetone phosphate (or glycerone phosphate) from glycolysis is used by the cytosolic enzyme glycerol-3-phosphate dehydrogenase [NAD(+)] to synthesize sn-glycerol 3-phosphate. Second, the mitochondrial outer membrane enzyme glycerol-3-phosphate acyltransferase esterifies an acyl-group to the sn-1 position of sn-glycerol 3-phosphate to form 1-acyl-sn-glycerol 3-phosphate (lysophosphatidic acid or LPA). The next three steps are localized to the endoplasmic reticulum membrane. The enzyme 1-acyl-sn-glycerol-3-phosphate acyltransferase converts LPA into phosphatidic acid (1,2-diacyl-sn-glycerol 3-phosphate) by esterifying an acyl-group to the sn-2 position of the glycerol backbone. Next, magnesium-dependent phosphatidate phosphatase catalyzes the conversion of phosphatidic acid into diacylglycerol. Last, the enzyme diacylglycerol O-acyltransferase synthesizes triacylglycerol from diacylglycerol and a fatty acyl-CoA.

Proteins
Glycerol-3-phosphate dehydrogenase [NAD(+)], cytoplasmic (GPD1, Q5EA88); Dihydroxyacetone phosphate acyltransferase (GNPAT, A4IF87); Lipin 1 (LPIN1, E1BPE8); Diacylglycerol O-acyltransferase 1 (DGAT1, Q8MK44); 1-acyl-sn-glycerol-3-phosphate acyltransferase alpha (AGPAT1, Q95JH2)

Metabolites
Coenzyme A; DG(22:0/8:0/0:0); Dihydroxyacetone phosphate; Docosanoyl-CoA; Glycerol 3-phosphate; Hydrogen Ion; LPA(22:0/0:0); NAD; NADH; Octanoyl-CoA; PA(22:0/8:0); Palmityl-CoA; Phosphate; TG(22:0/8:0/16:0); Water

Steps
1. NADH + Dihydroxyacetone phosphate + Hydrogen Ion => NAD + Glycerol 3-phosphate; catalyst: Glycerol-3-phosphate dehydrogenase [NAD(+)], cytoplasmic (GPD1)
2. Docosanoyl-CoA + Glycerol 3-phosphate => Coenzyme A + LPA(22:0/0:0); catalyst: Dihydroxyacetone phosphate acyltransferase (GNPAT)
3. Transport: LPA(22:0/0:0) [Mitochondrial Outer Membrane] => LPA(22:0/0:0) [Endoplasmic Reticulum Membrane]
4. Octanoyl-CoA + LPA(22:0/0:0) => Coenzyme A + PA(22:0/8:0); catalyst: 1-acyl-sn-glycerol-3-phosphate acyltransferase alpha (AGPAT1)
5. Water + PA(22:0/8:0) => DG(22:0/8:0/0:0) + Phosphate; catalyst: Lipin 1 (LPIN1)
6. DG(22:0/8:0/0:0) + Palmityl-CoA => Coenzyme A + TG(22:0/8:0/16:0); catalyst: Diacylglycerol O-acyltransferase 1 (DGAT1)

Linked pathways
Glycolysis via Dihydroxyacetone phosphate

Pathway: De Novo Triacylglycerol Biosynthesis TG(22:0/8:0/16:0) (SMP0108427, PW109469)